Integrated stress response (ISR) signaling pathway - Pseudomonas oryzihabitans USDA-ARS-USMARC-56511
KEGG pathway por04156
Organism: Pseudomonas oryzihabitans USDA-ARS-USMARC-56511 (Prokaryotes > Bacteria > other Gammaproteobacteria > Pseudomonas)
Projected from a reference pathway through KEGG orthologs, so not all of it need apply to this organism.
Class: Cellular Processes > Cell growth and death

Genes:
- APT59_07015: molecular chaperone HtpG [K04079]
- APT59_01850: tRNA-Met [K14230]
- APT59_02330: tRNA-Met [K14230]
- APT59_02590: tRNA-Met [K14230]
- APT59_13910: tRNA-Met [K14230]
- dnaK (APT59_02255): molecular chaperone DnaK [K04043]
- groEL (APT59_04185): molecular chaperone GroEL [K04077; EC 5.6.1.7]
- APT59_10210: calcium transporter ChaC [K07232; EC 4.3.2.7]
